Carbon fixation in photosynthetic organisms in Mycobacterium tuberculosis str. Beijing/NITR203
Subsystem of Path2Models BMID000000142540, a genome-scale metabolic model of Mycobacterium tuberculosis str. Beijing/NITR203. It holds 19 reactions and 16 genes.
The model assigns no subsystems; reactions are grouped by the KEGG pathway of their KEGG reaction, so a group may be only a fragment of its pathway. Arrows are two-way because the pipeline did not curate directions.

1. D-fructose-1,6-bisphosphate D-glyceraldehyde-3-phosphate-lyase (glycerone-phosphate-forming) (MNXR2184_i), EC 4.1.2.13
   D-fructofuranose 1,6-bisphosphate(4-) ⇌ D-glyceraldehyde 3-phosphate + glycerone phosphate  (intracellular)
   Genes: J112_01950

2. D-glyceraldehyde-3-phosphate:NAD+ oxidoreductase (phosphorylating) (MNXR2549_i), EC 1.2.1.12, 1.2.1.13, 1.2.1.59
   H(+) + NADH(2-) + 3-phosphonato-D-glyceroyl phosphate(4-) ⇌ D-glyceraldehyde 3-phosphate + NAD(+) + phosphate  (intracellular)
   Genes: J112_07720

3. D-glyceraldehyde-3-phosphate aldose-ketose-isomerase (MNXR5115_i), EC 5.3.1.1
   glycerone phosphate ⇌ D-glyceraldehyde 3-phosphate  (intracellular)
   Genes: J112_07730

4. Sedoheptulose-7-phosphate:D-glyceraldehyde-3-phosphate glycolaldehyde transferase (MNXR56324_i), EC 2.2.1.1
   sedoheptulose 7-phosphate(2-) + D-glyceraldehyde 3-phosphate ⇌ D-xylulose 5-phosphate(2-) + D-ribose 5-phosphate  (intracellular)
   Genes: J112_07795

5. D-ribose-5-phosphate aldose-ketose-isomerase (MNXR55894_i), EC 5.3.1.20, 5.3.1.6
   D-ribulose 5-phosphate(2-) ⇌ D-ribose 5-phosphate  (intracellular)
   Genes: J112_13225

6. D-Ribulose-5-phosphate 3-epimerase (MNXR4653_i), EC 5.1.3.1
   D-xylulose 5-phosphate(2-) ⇌ D-ribulose 5-phosphate(2-)  (intracellular)
   Genes: J112_07580

7. D-Fructose 6-phosphate:D-glyceraldehyde-3-phosphate glycolaldehyde transferase (MNXR35646_i), EC 2.2.1.1
   D-xylulose 5-phosphate(2-) + D-erythrose 4-phosphate(2-) ⇌ D-glyceraldehyde 3-phosphate + beta-D-fructofuranose 6-phosphate(2-)  (intracellular)
   Genes: J112_07795

8. D-glyceraldehyde-3-phosphate:NADP+ oxidoreductase (phosphorylating) (MNXR2550_i), EC 1.2.1.13, 1.2.1.59
   H(+) + 3-phosphonato-D-glyceroyl phosphate(4-) + NADPH ⇌ NADP(+) + D-glyceraldehyde 3-phosphate + phosphate  (intracellular)
   Genes: J112_07720

9. (S)-malate:NADP+ oxidoreductase (MNXR3468_i), EC 1.1.1.299, 1.1.1.82
   H(+) + oxaloacetate + NADPH ⇌ NADP(+) + (S)-malate  (intracellular)
   Genes: J112_06680

10. (S)-malate:NAD+ oxidoreductase (MNXR3464_i), EC 1.1.1.299, 1.1.1.37, 1.1.1.38
   H(+) + NADH(2-) + oxaloacetate ⇌ NAD(+) + (S)-malate  (intracellular)
   Genes: J112_06680

11. (S)-malate:NAD+ oxidoreductase (decarboxylating) (MNXR3470_i), EC 1.1.1.38, 1.1.1.39, 1.1.1.40, 4.1.1.3
   NAD(+) + (S)-malate ⇌ NADH(2-) + CO(2) + pyruvate  (intracellular)
   Genes: J112_12515

12. ATP:oxaloacetate carboxy-lyase (transphosphorylating;phosphoenolpyruvate-forming) (MNXR4383_i), EC 4.1.1.49
   CO(2) + ADP + phosphoenolpyruvate ⇌ ATP + oxaloacetate  (intracellular)
   Genes: J112_01155

13. phosphate:oxaloacetate carboxy-lyase (adding phosphate;phosphoenolpyruvate-forming) (MNXR4381_i), EC 4.1.1.31
   H(+) + oxaloacetate + phosphate ⇌ CO(2) + H2O + phosphoenolpyruvate  (intracellular)
   Genes: J112_01155

14. ATP:pyruvate,phosphate phosphotransferase (MNXR4389_i), EC 2.7.9.1
   pyruvate + ATP + phosphate ⇌ H(+) + diphosphate(3-) + AMP + phosphoenolpyruvate  (intracellular)
   Genes: J112_06075

15. L-Aspartate:2-oxoglutarate aminotransferase (MNXR32641_i), EC 2.6.1.1
   oxaloacetate + L-glutamate ⇌ 2-oxoglutarate + L-aspartate(1-)  (intracellular)
   Genes: J112_01815

16. L-Alanine:2-oxoglutarate aminotransferase (MNXR32635_i), EC 2.6.1.2
   pyruvate + L-glutamate ⇌ 2-oxoglutarate + L-alanine zwitterion  (intracellular)
   Genes: J112_01815 or J112_14885

17. D-Fructose-1,6-bisphosphate 1-phosphohydrolase (MNXR39683_i), EC 3.1.3.11
   H2O + D-fructofuranose 1,6-bisphosphate(4-) ⇌ beta-D-fructofuranose 6-phosphate(2-) + phosphate  (intracellular)
   Genes: J112_05935 or J112_10860 or J112_16115

18. Sedoheptulose 1,7-bisphosphate D-glyceraldehyde-3-phosphate-lyase (MNXR2186_i), EC 4.1.2.-, 4.1.2.13
   D-erythrose 4-phosphate(2-) + glycerone phosphate ⇌ sedoheptulose 1,7-bisphosphate(4-)  (intracellular)
   Genes: J112_01950

19. ATP:3-phospho-D-glycerate 1-phosphotransferase (MNXR4189_i), EC 2.7.2.3
   3-phosphonato-D-glyceroyl phosphate(4-) + ADP ⇌ 3-phospho-D-glycerate + ATP  (intracellular)
   Genes: J112_07725